One subsystem of Path2Models BMID000000142747, a genome-scale metabolic model of Leptospira interrogans serogroup Icterohaemorrhagiae serovar Lai (strain IPAV): 24 reactions and 26 genes.
The model assigns no subsystems; reactions are grouped by the KEGG pathway of their KEGG reaction, so a group may be only a fragment of its pathway. Arrows are two-way because the pipeline did not curate directions.

1. 10-Formyltetrahydrofolate:L-methionyl-tRNA N-formyltransferase, EC 2.1.2.9
   (6S)-5,6,7,8-tetrahydrofolate + N-formylmethionyl-tRNA(fMet) ⇌ 10-formyltetrahydrofolate(2-) + Met-tRNA(Met)  (intracellular)
   Genes: LIF_A1283 or LIF_A1959

2. L-Methionine:tRNAMet ligase (AMP-forming), EC 6.1.1.10
   H(+) + diphosphate(3-) + AMP + Met-tRNA(Met) ⇌ ATP + L-methionine zwitterion + tRNA(Met)  (intracellular)
   Genes: LIF_A3130

3. L-Cysteine:tRNA(Cys) ligase (AMP-forming), EC 6.1.1.16
   H(+) + ATP + L-cysteine zwitterion + tRNA(Cys) ⇌ diphosphate(3-) + AMP + L-cysteinyl-tRNA(Cys)  (intracellular)
   Genes: LIF_A1497

4. L-Isoleucine:tRNA(Ile) ligase (AMP-forming), EC 6.1.1.5
   H(+) + diphosphate(3-) + AMP + L-isoleucyl-tRNA(Ile) ⇌ L-isoleucine zwitterion + ATP + tRNA(Ile)  (intracellular)
   Genes: LIF_A1064

5. L-Asparagine:tRNA(Asn) ligase (AMP-forming), EC 6.1.1.22
   H(+) + diphosphate(3-) + AMP + Asn-tRNA(Asn) ⇌ L-asparagine zwitterion + ATP + tRNA(Asn)  (intracellular)
   Genes: LIF_A1500

6. L-Histidine:tRNA(His) ligase (AMP-forming), EC 6.1.1.21
   H(+) + diphosphate(3-) + AMP + L-histidyl-tRNA(His) ⇌ L-histidine zwitterion + ATP + tRNA(His)  (intracellular)
   Genes: LIF_A0048

7. L-Phenylalanine:tRNA(Ala) ligase (AMP-forming), EC 6.1.1.20
   H(+) + diphosphate(3-) + AMP + L-phenylalanyl-tRNA(Phe) ⇌ ATP + tRNA(Phe) + L-phenylalanine  (intracellular)
   Genes: LIF_A3217 or LIF_A3307

8. L-Arginine:tRNA(Arg) ligase (AMP-forming), EC 6.1.1.19
   2 H(+) + diphosphate(3-) + AMP + Arg-tRNA(Arg) ⇌ ATP + L-argininium(1+) + tRNA(Arg)  (intracellular)
   Genes: LIF_A1369

9. glycine:tRNA(Gly) ligase (AMP-forming), EC 6.1.1.14
   H(+) + diphosphate(3-) + AMP + glycyl-tRNA(Gly) ⇌ glycine + ATP + tRNA(Gly)  (intracellular)
   Genes: LIF_A1112

10. L-Aspartate:tRNA(Asp) ligase (AMP-forming), EC 6.1.1.12, 6.1.1.23
   ATP + L-aspartate(1-) + tRNA(Asp) ⇌ diphosphate(3-) + AMP + L-aspartyl-tRNA(Asn)  (intracellular)
   Genes: LIF_A1361

11. Asp-tRNA(Asn):L-glutamine amido-ligase (ADP-forming), EC 6.3.5.6
   H2O + ATP + L-glutamine zwitterion + L-aspartyl-tRNA(Asn) ⇌ 2 H(+) + ADP + L-glutamate + Asn-tRNA(Asn) + phosphate  (intracellular)
   Genes: LIF_A0220 or LIF_A2052 or LIF_A2053

12. Glu-tRNA(Gln):L-glutamine amido-ligase(ADP-forming), EC 6.3.5.7
   H2O + ATP + L-glutamine zwitterion + L-glutamyl-tRNA(Glu) ⇌ 2 H(+) + ADP + L-glutamate + Gln-tRNA(Gln) + phosphate  (intracellular)
   Genes: LIF_A0220 or LIF_A2052 or LIF_A2053

13. L-Glutamate:tRNA(Gln) ligase (AMP-forming), EC 6.1.1.24
   H(+) + ATP + tRNA(Gln) + L-glutamate ⇌ diphosphate(3-) + AMP + L-glutamyl-tRNA(Glu)  (intracellular)
   Genes: LIF_A3341

14. L-glutamate:tRNA(Glu) ligase (AMP-forming), EC 6.1.1.17, 6.1.1.24
   ATP + L-glutamate + tRNA(Glu) ⇌ diphosphate(3-) + AMP + L-glutamyl-tRNA(Glu)  (intracellular)
   Genes: LIF_A3341

15. L-Serine:tRNA(Ser) ligase (AMP-forming), EC 6.1.1.11
   H(+) + diphosphate(3-) + AMP + L-seryl-tRNA(Ser) ⇌ ATP + L-serine + tRNA(Ser)  (intracellular)
   Genes: LIF_A3466

16. L-serine:tRNASec ligase (AMP-forming), EC 6.1.1.11
   H(+) + ATP + L-serine + tRNA(Sec) ⇌ diphosphate(3-) + AMP + L-seryl-tRNA(Sec)  (intracellular)
   Genes: LIF_A3466

17. L-Valine:tRNAVal ligase (AMP-forming), EC 6.1.1.9
   H(+) + diphosphate(3-) + AMP + L-valyl-tRNA(Val) ⇌ L-valine zwitterion + ATP + tRNA(Val)  (intracellular)
   Genes: LIF_A3016

18. L-Alanine:tRNA(Ala) ligase (AMP-forming), EC 6.1.1.7
   H(+) + diphosphate(3-) + AMP + Ala-tRNA(Ala) ⇌ ATP + L-alanine zwitterion + tRNA(Ala)  (intracellular)
   Genes: LIF_A2730

19. L-Lysine:tRNALys ligase (AMP-forming), EC 6.1.1.6
   H(+) + ATP + L-lysinium(1+) + MNXM95609 ⇌ diphosphate(3-) + AMP + L-lysyl-tRNA(Lys)  (intracellular)
   Genes: LIF_A1610 or LIF_B263

20. L-Leucine:tRNA(Leu) ligase (AMP-forming), EC 6.1.1.4
   H(+) + diphosphate(3-) + AMP + Leu-tRNA(Leu) ⇌ L-leucine zwitterion + ATP + tRNA(Leu)  (intracellular)
   Genes: LIF_A2979

21. L-Threonine:tRNA(Thr) ligase (AMP-forming), EC 6.1.1.3
   H(+) + diphosphate(3-) + AMP + L-threonyl-tRNA(Thr) ⇌ L-threonine zwitterion + ATP + tRNA(Thr)  (intracellular)
   Genes: LIF_A1004

22. L-Tryptophan -tRNA(Trp) ligase (AMP-forming), EC 6.1.1.2
   H(+) + diphosphate(3-) + AMP + L-tryptophyl-tRNA(Trp) ⇌ ATP + tRNA(Trp) + L-tryptophan zwitterion  (intracellular)
   Genes: LIF_A0351

23. L-Tyrosine:tRNA(Tyr) ligase (AMP-forming), EC 6.1.1.1
   H(+) + diphosphate(3-) + AMP + L-tyrosyl-tRNA(Tyr) ⇌ ATP + L-tyrosine zwitterion + tRNA(Tyr)  (intracellular)
   Genes: LIF_A1823

24. L-proline:tRNA(Pro) ligase (AMP-forming), EC 6.1.1.15
   H(+) + diphosphate(3-) + AMP + L-prolyl-tRNA(Pro) ⇌ L-proline + ATP + tRNA(Pro)  (intracellular)
   Genes: LIF_A2638

Subsystem: Aminoacyl-tRNA biosynthesis